One subsystem of I48 (AGStecher/OMM12-Resource), a genome-scale metabolic model of Bacteroides caecimuris: 5 reactions and 3 genes.

- 3 H2O + GTP -> 3 H+ + Formate + PPi + 2,5-Diamino-6-(5'-phosphoribosylamino)-4-pyrimidineone in the cytosol. GTP 7,8-8,9-dihydrolase (diphosphate-forming) (EC 3.5.4.25), encoded by QQR16426_1. KEGG R00425; MetaNetX MNXR100455.
- H+ + H2O + 2,5-Diamino-6-(5'-phosphoribosylamino)-4-pyrimidineone -> NH3 + 5-Amino-6--5-phosphoribosylaminouracil in the cytosol. 2,5-Diamino-6-hydroxy-4-(5-phosphoribosylamino)-pyrimidine 2-aminohydrolase (EC 3.5.4.26), encoded by QQR18878_1. KEGG R03459; MetaNetX MNXR97435.
- D-Ribulose5-phosphate -> H+ + Formate + 3-4-dihydroxy-2-butanone4-phosphate in the cytosol. D-ribulose 5-phosphate formate-lyase (L-3,4-dihydroxybutan-2-one 4-phosphate-forming) (EC 4.1.99.12), encoded by QQR16426_1. KEGG R07281; MetaNetX MNXR97178.
- 4--1-D-Ribitylamino-5-aminouracil + 3-4-dihydroxy-2-butanone4-phosphate <-> H+ + 2 H2O + Phosphate + 6-7-Dimethyl-8--1-D-ribityllumazine in the cytosol. 5-amino-6-(D-ribitylamino)uracil butanedionetransferase (EC 2.5.1.78), encoded by QQR18546_1. KEGG R04457; MetaNetX MNXR97501.
- H+ + H2O + 2,5-diamino-6-ribitylamino-4(3H)-pyrimidinone 5'-phosphate -> NH3 + 5-Amino-6--5-phosphoribitylaminouracil in the cytosol. 2,5-diamino-6-ribitylamino-4(3H)-pyrimidinone 5'-phosphate deaminase (EC 3.5.4.26), encoded by QQR18878_1. KEGG R09377; MetaNetX MNXR112805.

Genes: QQR16426_1, QQR18878_1, QQR18546_1

Subsystem: flavin biosynthesis III (fungi)